Pathway: Lipoic acid metabolism - Lactococcus lactis subsp. lactis IO-1
KEGG pathway lls00785
Organism: Lactococcus lactis subsp. lactis IO-1 (Prokaryotes > Bacteria > Bacilli > Lactococcus)
Derived from the reference map by orthology, which does not show that the pathway is active here.
Class: Metabolism > Metabolism of cofactors and vitamins

[Pyruvate oxidation, pyruvate => acetyl-CoA (module M00307, complete in this genome)]
(1) Pyruvate + Thiamin diphosphate => 2-(alpha-Hydroxyethyl)thiamine diphosphate. Pyruvate + Thiamin diphosphate <=> 2-(alpha-Hydroxyethyl)thiamine diphosphate + CO2 (R00014, EC 1.2.4.1). Catalysed by pyruvate dehydrogenase E1 component subunit alpha: pdhA (lilo_0036); pyruvate dehydrogenase E1 component subunit beta: pdhB (lilo_0035).
(2) 2-(alpha-Hydroxyethyl)thiamine diphosphate + Enzyme N6-(lipoyl)lysine <=> [Dihydrolipoyllysine-residue acetyltransferase] S-acetyldihydrolipoyllysine + Thiamin diphosphate (R03270, EC 1.2.4.1). Catalysed by pyruvate dehydrogenase E1 component subunit alpha: pdhA; pyruvate dehydrogenase E1 component subunit beta: pdhB.
(3) [Dihydrolipoyllysine-residue acetyltransferase] S-acetyldihydrolipoyllysine => Acetyl-CoA + Enzyme N6-(dihydrolipoyl)lysine. Acetyl-CoA + Enzyme N6-(dihydrolipoyl)lysine <=> CoA + [Dihydrolipoyllysine-residue acetyltransferase] S-acetyldihydrolipoyllysine (R02569, EC 2.3.1.12). Catalysed by pyruvate dehydrogenase E2 component (dihydrolipoyllysine-residue acetyltransferase): pdhC (lilo_0034).
* Alternative to steps 1-3: Pyruvate => Acetyl-CoA. Pyruvate + CoA + NAD+ <=> Acetyl-CoA + CO2 + NADH + H+ (R00209, EC 1.2.1.104). Catalysed by pyruvate dehydrogenase E1 component subunit alpha: pdhA; pyruvate dehydrogenase E1 component subunit beta: pdhB; dihydrolipoyl dehydrogenase: pdhD (lilo_0033); pyruvate dehydrogenase E2 component (dihydrolipoyllysine-residue acetyltransferase): pdhC. Alternatively: 2 Reduced ferredoxin + Acetyl-CoA + CO2 + 2 H+ <=> 2 Oxidized ferredoxin + Pyruvate + CoA (R01196, EC 1.2.7.1). Catalysed by pyruvate-ferredoxin/flavodoxin oxidoreductase: nifJ (lilo_0387). Alternatively: Pyruvate + CoA + Oxidized flavodoxin <=> Acetyl-CoA + CO2 + Reduced flavodoxin (R10866, EC 1.2.8.1). Catalysed by pyruvate-ferredoxin/flavodoxin oxidoreductase: nifJ.
(4) Enzyme N6-(dihydrolipoyl)lysine <=> Enzyme N6-(lipoyl)lysine. Enzyme N6-(dihydrolipoyl)lysine + NAD+ <=> Enzyme N6-(lipoyl)lysine + NADH + H+ (R07618, EC 1.8.1.4). Catalysed by dihydrolipoyl dehydrogenase: pdhD.

[Further reactions]
* Dihydrolipoylprotein <=> Lipoylprotein. Dihydrolipoylprotein + NAD+ <=> Lipoylprotein + NADH + H+ (R03815, EC 1.8.1.4). Catalysed by dihydrolipoyl dehydrogenase: pdhD.
* (R)-Lipoate => Lipoyl-AMP. ATP + (R)-Lipoate <=> Diphosphate + Lipoyl-AMP (R07770, EC 6.3.1.20). Catalysed by lipoate---protein ligase: lplL (lilo_0037).
* Octanoic acid => [Lipoyl-carrier protein E2]-N6-octanoyl-L-lysine. ATP + Octanoic acid + Lipoyl-carrier protein E2 <=> [Lipoyl-carrier protein E2]-N6-octanoyl-L-lysine + AMP + Diphosphate (R12429, EC 6.3.1.20). Catalysed by lipoate---protein ligase: lplL.
* (R)-Lipoate => Lipoylprotein. ATP + (R)-Lipoate + Glycine cleavage system H <=> Lipoylprotein + AMP + Diphosphate (R12433, EC 6.3.1.20). Catalysed by lipoate---protein ligase: lplL.
* Dihydrolipoate => Dihydrolipoyl-AMP. ATP + Dihydrolipoate <=> Dihydrolipoyl-AMP + Diphosphate (R12434). Catalysed by lipoate---protein ligase: lplL.
* (R)-Lipoate => Enzyme N6-(lipoyl)lysine. ATP + (R)-Lipoate + Lipoyl-carrier protein E2 <=> Enzyme N6-(lipoyl)lysine + AMP + Diphosphate (R12449, EC 6.3.1.20). Catalysed by lipoate---protein ligase: lplL.

[Modules complete in this genome]
* Pyruvate oxidation, pyruvate => acetyl-CoA (M00307)
